One subsystem of Ca_iYZ766_16-Jun-2014 (riyeyan/iCac-F1ATPase), a genome-scale metabolic model of Clostridium acetobutylicum ATCC 824: 3 reactions and 5 genes.

1. Dethiobiotin sulfur sulfurtransferase, EC 2.8.1.6
   S-Adenosyl-L-methionine + Dethiobiotin + Sulfur -> Biotin + 5'-deoxyadenosine + H+ + L-Methionine  (cytoplasm)
   Genes: CAC0210 and CAC1631

2. Biotin CoA ligase AMP forming, EC 6.3.4.15
   ATP + Biotin + 2 H+ -> Biotinyl-5'-AMP + Diphosphate  (cytoplasm)
   Genes: CAC0212 or CAC0589

3. THIC
   Aminoimidazole ribotide + S-Adenosyl-L-methionine + 3 H+ -> 4-Amino-5-hydroxymethyl-2-methylpyrimidine + Acetate + 5'-deoxyadenosine + L-Methionine + Orthophosphate  (cytoplasm)
   Genes: CAC3014

Subsystem: Biotin metabolism